One subsystem of Path2Models BMID000000140826, a genome-scale metabolic model of Halothiobacillus neapolitanus (strain ATCC 23641 / c2): 11 reactions and 15 genes.
The model assigns no subsystems; reactions are grouped by the KEGG pathway of their KEGG reaction, so a group may be only a fragment of its pathway. Arrows are two-way because the pipeline did not curate directions.

- 2 H(+) + 3 H2O + 3 NADP(+) + hydrogen selenide <-> 5 H(+) + selenous acid + 3 NADPH in the intracellular. Hydrogen selenide:NADP+ oxidoreductase (EC 1.8.1.2, 1.8.1.9), encoded by Hneap_0046. KEGG R03596.
- H(+) + selenous acid + 4 glutathione <-> glutathione disulfide(2-) + 3 H2O + selenodiglutathione(2-) in the intracellular. R09367, no gene assigned. KEGG R09367.
- H2O + ATP + hydrogen selenide <-> H(+) + selenophosphate + AMP + phosphate in the intracellular. ATP:selenide, water phosphotransferase (EC 2.7.9.3), encoded by Hneap_2397 or MetaCyc_GIVV_2449_MONOMER. KEGG R03595.
- H(+) + phosphate + L-selenocysteinyl-tRNA(Sec) <-> selenophosphate + L-seryl-tRNA(Sec) in the intracellular. selenophosphate:L-seryl-tRNASec selenium transferase (EC 2.9.1.1), no gene assigned. KEGG R08219.
- H(+) + L-alanine zwitterion + an oxidized electron acceptor + hydrogen selenide <-> AH2 + L-selenocysteine zwitterion in the intracellular. L-selenocysteine selenide-lyase (L-alanine-forming) (EC 4.4.1.16), encoded by Hneap_1195 or MetaCyc_GIVV_1236_MONOMER. KEGG R03599.
- 2 H(+) + selenic acid + ATP <-> 2 H(+) + diphosphate(3-) + adenosine 5'-phosphoselenate in the intracellular. ATP:selenate adenylyltransferase (EC 2.7.7.4), encoded by Hneap_1497 or Hneap_1498 or MetaCyc_GIVV_1543_MONOMER or MetaCyc_GIVV_1540_MONOMER or MetaCyc_GIVV_1544_MONOMER. KEGG R04929.
- diphosphate(3-) + AMP + Sem-tRNA(Met) <-> L-selenomethionine + ATP + tRNA(Met) in the intracellular. Selenomethionine:tRNAMet ligase (AMP-forming) (EC 6.1.1.10), encoded by Hneap_1053. KEGG R04773.
- 5 H(+) + L-selenomethionine + tetrahydropteroyltri-L-glutamate(4-) <-> 5 H(+) + selenohomocysteine + 5-methyltetrahydropteroyltri-L-glutamate(4-) in the intracellular. 5-methyltetrahydropteroyltri-L-glutamate:L-selenohomocysteine Se-methyltransferase (EC 2.1.1.13, 2.1.1.14), encoded by Hneap_0642 or Hneap_0657 or MetaCyc_GIVV_666_MONOMER. KEGG R09365.
- 2 H(+) + NH4(+) + pyruvate + selenohomocysteine <-> 2 H(+) + L-selenocystathionine + H2O in the intracellular. Selenocystathionine L-homocysteine-lyase (deaminating) (EC 4.4.1.8), encoded by Hneap_1077. KEGG R04941.
- H2O + Se-methyl-L-selenocysteine zwitterion <-> NH4(+) + pyruvate + methylselenol in the intracellular. Se-methyl-L-selenocysteine methaneselenol-lyase (deaminating; pyruvate-forming) (EC 4.4.1.16), encoded by Hneap_1195. KEGG R09366.
- 2 H2O + 2 NADP(+) + methylselenol <-> 2 H(+) + Methylselenic acid + 2 NADPH in the intracellular. methaneselenol:NADP+ oxidoreductase (EC 1.8.1.9), encoded by Hneap_0046. KEGG R09372.

Subsystem: Selenocompound metabolism